Model Exported from COBRA Toolbox (hongzhonglu/yeast_GEM_multi_omics_analysis): Pentose and glucuronate interconversions
Organism: Saccharomyces cerevisiae S288C
6 reactions and 2 genes.

1. arabinose reductase
   H+ + L-arabinose + NADPH → L-arabinitol + NADP(+)  (cytoplasm)
   Genes: GRE3 [YHR104W]

2. L-arabinitol:NAD+ 4-oxidoreductase (L-xylulose-forming)
   L-arabinitol + NAD → H+ + NADH + L-xylulose  (cytoplasm)

3. Xylitol:NADP+ 4-oxidoreductase (L-xylulose-forming)
   H+ + NADPH + L-xylulose ⇌ NADP(+) + xylitol  (cytoplasm)

4. xylose reductase
   D-xylose + H+ + NADPH → NADP(+) + xylitol  (cytoplasm)
   Genes: GRE3 [YHR104W]

5. D-arabinitol:NAT 4-oxidoreductase
   NAD + D-arabinitol → D-xylulose + H+ + NADH  (cytoplasm)

6. xylulokinase
   ATP + D-xylulose → ADP + D-xylulose 5-phosphate + H+  (cytoplasm)
   Genes: XKS1 [YGR194C]